A KEGG organism pathway
Organism: Staphylococcus aureus subsp. aureus COL (MRSA) (Prokaryotes > Bacteria > Bacilli > Staphylococcus)
The steps and any description are KEGG's general ones. This genome's genes are matched to them by orthology.

Reaction sequence 1
Step 1: GTP => 2,5-Diamino-6-(5-phospho-D-ribosylamino)pyrimidin-4(3H)-one. GTP + 4 H2O <=> Formate + 2,5-Diamino-6-(5-phospho-D-ribosylamino)pyrimidin-4(3H)-one + 2 Orthophosphate (R00425, EC 3.5.4.25). Catalysed by 3,4-dihydroxy 2-butanone 4-phosphate synthase / GTP cyclohydrolase II: ribBA (SACOL1818).
Step 2: 2,5-Diamino-6-(5-phospho-D-ribosylamino)pyrimidin-4(3H)-one => 5-Amino-6-(5'-phosphoribosylamino)uracil. 2,5-Diamino-6-(5-phospho-D-ribosylamino)pyrimidin-4(3H)-one + H2O <=> 5-Amino-6-(5'-phosphoribosylamino)uracil + Ammonia (R03459, EC 3.5.4.26). Catalysed by diaminohydroxyphosphoribosylaminopyrimidine deaminase / 5-amino-6-(5-phosphoribosylamino)uracil reductase: ribD (SACOL1820).
Step 3: 5-Amino-6-(5'-phosphoribosylamino)uracil => 5-Amino-6-(5'-phospho-D-ribitylamino)uracil. 5-Amino-6-(5'-phospho-D-ribitylamino)uracil + NADP+ <=> 5-Amino-6-(5'-phosphoribosylamino)uracil + NADPH + H+ (R03458, EC 1.1.1.193). Catalysed by diaminohydroxyphosphoribosylaminopyrimidine deaminase / 5-amino-6-(5-phosphoribosylamino)uracil reductase: ribD.
Step 4: 5-Amino-6-(5'-phospho-D-ribitylamino)uracil => 5-Amino-6-(1-D-ribitylamino)uracil. 5-Amino-6-(5'-phospho-D-ribitylamino)uracil + H2O <=> 5-Amino-6-(1-D-ribitylamino)uracil + Orthophosphate (R07280, EC 3.1.3.104). Catalysed by 5-amino-6-(5-phospho-D-ribitylamino)uracil phosphatase: SACOL0976.
Step 5: New starting compound: D-Ribulose 5-phosphate => L-3,4-Dihydroxybutan-2-one 4-phosphate. D-Ribulose 5-phosphate <=> L-3,4-Dihydroxybutan-2-one 4-phosphate + Formate (R07281, EC 4.1.99.12). Catalysed by 3,4-dihydroxy 2-butanone 4-phosphate synthase / GTP cyclohydrolase II: ribBA.
Step 6: 5-Amino-6-(1-D-ribitylamino)uracil + L-3,4-Dihydroxybutan-2-one 4-phosphate => 6,7-Dimethyl-8-(D-ribityl)lumazine. 5-Amino-6-(1-D-ribitylamino)uracil + L-3,4-Dihydroxybutan-2-one 4-phosphate <=> 6,7-Dimethyl-8-(D-ribityl)lumazine + 2 H2O + Orthophosphate (R04457, EC 2.5.1.78). Catalysed by 6,7-dimethyl-8-ribityllumazine synthase: ribH (SACOL1817).
Step 7: 6,7-Dimethyl-8-(D-ribityl)lumazine => Riboflavin. 2 6,7-Dimethyl-8-(D-ribityl)lumazine <=> Riboflavin + 5-Amino-6-(1-D-ribitylamino)uracil (R00066, EC 2.5.1.9). Catalysed by riboflavin synthase: ribE (SACOL1819).
Step 8: Riboflavin => FMN. ATP + Riboflavin <=> ADP + FMN (R00549, EC 2.7.1.26). Catalysed by riboflavin kinase / FMN adenylyltransferase: ribF (SACOL1291).
Step 9: FMN => FAD. ATP + FMN <=> Diphosphate + FAD (R00161, EC 2.7.7.2). Catalysed by riboflavin kinase / FMN adenylyltransferase: ribF.

Reaction sequence 2
Step 1: Chorismate <=> Isochorismate (R01717, EC 5.4.4.2). Catalysed by menaquinone-specific isochorismate synthase: SACOL1051.
Step 2: Isochorismate => 2-Succinyl-5-enolpyruvyl-6-hydroxy-3-cyclohexene-1-carboxylate. Isochorismate + 2-Oxoglutarate <=> 2-Succinyl-5-enolpyruvyl-6-hydroxy-3-cyclohexene-1-carboxylate + CO2 (R08165, EC 2.2.1.9). Catalysed by 2-succinyl-5-enolpyruvyl-6-hydroxy-3-cyclohexene-1-carboxylate synthase: menD (SACOL1052).
Step 3: 2-Succinyl-5-enolpyruvyl-6-hydroxy-3-cyclohexene-1-carboxylate => (1R,6R)-6-Hydroxy-2-succinylcyclohexa-2,4-diene-1-carboxylate. 2-Succinyl-5-enolpyruvyl-6-hydroxy-3-cyclohexene-1-carboxylate <=> (1R,6R)-6-Hydroxy-2-succinylcyclohexa-2,4-diene-1-carboxylate + Pyruvate (R08166, EC 4.2.99.20). Catalysed by 2-succinyl-6-hydroxy-2,4-cyclohexadiene-1-carboxylate synthase: SACOL1053.
Step 4: (1R,6R)-6-Hydroxy-2-succinylcyclohexa-2,4-diene-1-carboxylate => 2-Succinylbenzoate. 2-Succinylbenzoate + H2O <=> (1R,6R)-6-Hydroxy-2-succinylcyclohexa-2,4-diene-1-carboxylate (R04031, EC 4.2.1.113). Catalysed by o-succinylbenzoate synthase: SACOL1843.
Step 5: 2-Succinylbenzoate => 2-Succinylbenzoyl-CoA. ATP + 2-Succinylbenzoate + CoA <=> AMP + Diphosphate + 2-Succinylbenzoyl-CoA (R04030, EC 6.2.1.26). Catalysed by o-succinylbenzoate---CoA ligase: SACOL1844.
Step 6: 2-Succinylbenzoyl-CoA => 1,4-Dihydroxy-2-naphthoyl-CoA. 2-Succinylbenzoyl-CoA <=> 1,4-Dihydroxy-2-naphthoyl-CoA + H2O (R07263, EC 4.1.3.36). Catalysed by naphthoate synthase: menB (SACOL1054).
Step 7: 1,4-Dihydroxy-2-naphthoyl-CoA => 1,4-Dihydroxy-2-naphthoate. 1,4-Dihydroxy-2-naphthoyl-CoA + H2O <=> 1,4-Dihydroxy-2-naphthoate + CoA (R07262, EC 3.1.2.28). Catalysed by 1,4-dihydroxy-2-naphthoyl-CoA hydrolase: SACOL0947.
Step 8: 1,4-Dihydroxy-2-naphthoate + all-trans-Polyprenyl diphosphate => Demethylmenaquinol. all-trans-Polyprenyl diphosphate + 1,4-Dihydroxy-2-naphthoate <=> Demethylmenaquinol + Diphosphate + CO2 (R10757, EC 2.5.1.74). Catalysed by 1,4-dihydroxy-2-naphthoate polyprenyltransferase: menA (SACOL1049).
Step 9: Demethylmenaquinol => Menaquinol. Demethylmenaquinol + S-Adenosyl-L-methionine <=> Menaquinol + S-Adenosyl-L-homocysteine (R09736, EC 2.1.1.163). Catalysed by demethylmenaquinone methyltransferase / 2-methoxy-6-polyprenyl-1,4-benzoquinol methylase: SACOL1511.

Reaction sequence 3
Step 1: L-Glutamyl-tRNA(Glu) => (S)-4-Amino-5-oxopentanoate. L-Glutamyl-tRNA(Glu) + NADPH + H+ <=> (S)-4-Amino-5-oxopentanoate + tRNA(Glu) + NADP+ (R04109, EC 1.2.1.70). Catalysed by glutamyl-tRNA reductase: hemA (SACOL1719).
Step 2: (S)-4-Amino-5-oxopentanoate => 5-Aminolevulinate. 5-Aminolevulinate <=> (S)-4-Amino-5-oxopentanoate (R02272, EC 5.4.3.8). Catalysed by glutamate-1-semialdehyde 2,1-aminomutase: hemL1 (SACOL1714), hemL2 (SACOL1922).
Step 3: 5-Aminolevulinate => Porphobilinogen. 2 5-Aminolevulinate <=> Porphobilinogen + 2 H2O (R00036, EC 4.2.1.24). Catalysed by porphobilinogen synthase: hemB (SACOL1715).
Step 4: Porphobilinogen => Hydroxymethylbilane. 4 Porphobilinogen + H2O <=> Hydroxymethylbilane + 4 Ammonia (R00084, EC 2.5.1.61). Catalysed by hydroxymethylbilane synthase: hemC (SACOL1717).
Step 5: Hydroxymethylbilane => Uroporphyrinogen III. Hydroxymethylbilane <=> Uroporphyrinogen III + H2O (R03165, EC 4.2.1.75). Catalysed by uroporphyrinogen-III synthase: hemD (SACOL1716).
Step 6: Uroporphyrinogen III => Coproporphyrinogen III. Uroporphyrinogen III <=> Coproporphyrinogen III + 4 CO2 (R03197, EC 4.1.1.37). Catalysed by uroporphyrinogen decarboxylase: hemE (SACOL1889).
Step 7: Coproporphyrinogen III => Coproporphyrin III. Coproporphyrinogen III + 3 Oxygen <=> Coproporphyrin III + 3 Hydrogen peroxide (R04178, EC 1.3.3.15). Catalysed by protoporphyrinogen/coproporphyrinogen III oxidase: hemG (SACOL1887).
Step 8: Coproporphyrin III => Fe-coproporphyrin III. Fe-coproporphyrin III + 2 H+ <=> Coproporphyrin III + Fe2+ (R11329, EC 4.99.1.9). Catalysed by protoporphyrin/coproporphyrin ferrochelatase: hemH (SACOL1888).
Step 9: Fe-coproporphyrin III => Heme. Fe-coproporphyrin III + 2 Hydrogen peroxide <=> Heme + 2 CO2 + 4 H2O (R11522, EC 1.3.98.5). Catalysed by hydrogen peroxide-dependent heme synthase: SACOL0633.

Reaction sequence 4 (genes listed for only part of it)
Step 1: GTP => Formamidopyrimidine nucleoside triphosphate. GTP + H2O <=> Formamidopyrimidine nucleoside triphosphate (R00428, EC 3.5.4.16). Catalysed by GTP cyclohydrolase IB: SACOL0613.
Step 2: Formamidopyrimidine nucleoside triphosphate => 2,5-Diaminopyrimidine nucleoside triphosphate. Formamidopyrimidine nucleoside triphosphate + H2O <=> 2,5-Diaminopyrimidine nucleoside triphosphate + Formate (R05046, EC 3.5.4.16). Catalysed by GTP cyclohydrolase IB: SACOL0613.
Step 3: 2,5-Diaminopyrimidine nucleoside triphosphate <=> 2,5-Diamino-6-(5'-triphosphoryl-3',4'-trihydroxy-2'-oxopentyl)-amino-4-oxopyrimidine (R05048, EC 3.5.4.16). Catalysed by GTP cyclohydrolase IB: SACOL0613.
Step 4: 2,5-Diamino-6-(5'-triphosphoryl-3',4'-trihydroxy-2'-oxopentyl)-amino-4-oxopyrimidine => 7,8-Dihydroneopterin 3'-triphosphate. 7,8-Dihydroneopterin 3'-triphosphate + H2O <=> 2,5-Diamino-6-(5'-triphosphoryl-3',4'-trihydroxy-2'-oxopentyl)-amino-4-oxopyrimidine (R04639, EC 3.5.4.16). Catalysed by GTP cyclohydrolase IB: SACOL0613.
Step 5: 7,8-Dihydroneopterin 3'-triphosphate => Dihydroneopterin phosphate. Reaction R04638. No gene is listed for this step.
Step 6: Dihydroneopterin phosphate => 7,8-Dihydroneopterin. Reaction R04621. No gene is listed for this step.
- Alternative to steps 5-6: 7,8-Dihydroneopterin 3'-triphosphate => 7,8-Dihydroneopterin. 7,8-Dihydroneopterin 3'-triphosphate + 3 H2O <=> 7,8-Dihydroneopterin + 3 Orthophosphate (R04620, EC 3.1.3.1). Catalysed by alkaline phosphatase: SACOL2648.
Step 7: 7,8-Dihydroneopterin => 6-(Hydroxymethyl)-7,8-dihydropterin. 7,8-Dihydroneopterin <=> Glycolaldehyde + 6-(Hydroxymethyl)-7,8-dihydropterin (R03504, EC 4.1.2.25). Catalysed by 7,8-dihydroneopterin aldolase/epimerase/oxygenase: folB (SACOL0559).
Step 8: 6-(Hydroxymethyl)-7,8-dihydropterin => 6-Hydroxymethyl-7,8-dihydropterin diphosphate. ATP + 6-(Hydroxymethyl)-7,8-dihydropterin <=> AMP + 6-Hydroxymethyl-7,8-dihydropterin diphosphate (R03503, EC 2.7.6.3). Catalysed by 2-amino-4-hydroxy-6-hydroxymethyldihydropteridine diphosphokinase: folK (SACOL0560).
Step 9: From the product of step 7: 6-(Hydroxymethyl)-7,8-dihydropterin => Dihydropteroate. 6-(Hydroxymethyl)-7,8-dihydropterin + 4-Aminobenzoate <=> Dihydropteroate + H2O (R03066, EC 2.5.1.15). Catalysed by dihydropteroate synthase: folP (SACOL0558).
Step 10: From the product of step 8: 6-Hydroxymethyl-7,8-dihydropterin diphosphate => Dihydropteroate. 6-Hydroxymethyl-7,8-dihydropterin diphosphate + 4-Aminobenzoate <=> Diphosphate + Dihydropteroate (R03067, EC 2.5.1.15). Catalysed by dihydropteroate synthase: folP.
Step 11: Dihydropteroate => Dihydrofolate. ATP + Dihydropteroate + L-Glutamate <=> ADP + Orthophosphate + Dihydrofolate (R02237, EC 6.3.2.12, 6.3.2.17). Catalysed by dihydrofolate synthase / folylpolyglutamate synthase: folC (SACOL1709).
Step 12: Dihydrofolate <=> Tetrahydrofolate. Tetrahydrofolate + NAD+ <=> Dihydrofolate + NADH + H+ (R00936, EC 1.5.1.3). Catalysed by dihydrofolate reductase: folA (SACOL1461). Alternatively: Tetrahydrofolate + NADP+ <=> Dihydrofolate + NADPH + H+ (R00939, EC 1.5.1.3). Catalysed by dihydrofolate reductase: folA.

Reaction sequence 5
Step 1: UMP <=> UDP. ATP + UMP <=> ADP + UDP (R00158, EC 2.7.4.22). Catalysed by uridylate kinase: pyrH (SACOL1277).
Step 2: UDP <=> UTP. ATP + UDP <=> ADP + UTP (R00156, EC 2.7.4.6). Catalysed by nucleoside-diphosphate kinase: SACOL1509.
Step 3: UTP => CTP. ATP + UTP + Ammonia <=> ADP + Orthophosphate + CTP (R00571, EC 6.3.4.2). Catalysed by CTP synthase: pyrG (SACOL2119). Alternatively: ATP + UTP + L-Glutamine + H2O <=> ADP + Orthophosphate + CTP + L-Glutamate (R00573, EC 6.3.4.2). Catalysed by CTP synthase: pyrG.
Step 4: CTP <=> CDP. ATP + CDP <=> ADP + CTP (R00570, EC 2.7.4.6). Catalysed by nucleoside-diphosphate kinase: SACOL1509.

Reaction sequence 6
Step 1: L-Valine <=> 3-Methyl-2-oxobutanoic acid. L-Valine + 2-Oxoglutarate <=> 3-Methyl-2-oxobutanoic acid + L-Glutamate (R01214, EC 2.6.1.42). Catalysed by branched-chain amino acid aminotransferase: ilvE (SACOL0600).
Step 2: 3-Methyl-2-oxobutanoic acid => 2-Dehydropantoate. 5,10-Methylenetetrahydrofolate + 3-Methyl-2-oxobutanoic acid + H2O <=> Tetrahydrofolate + 2-Dehydropantoate (R01226, EC 2.1.2.11). Catalysed by 3-methyl-2-oxobutanoate hydroxymethyltransferase: panB (SACOL2615).
Step 3: 2-Dehydropantoate => (R)-Pantoate. (R)-Pantoate + NADP+ <=> 2-Dehydropantoate + NADPH + H+ (R02472, EC 1.1.1.169). Catalysed by 2-dehydropantoate 2-reductase: SACOL2448, SACOL2616.
Step 4: New starting compound: L-Aspartate => beta-Alanine. L-Aspartate <=> beta-Alanine + CO2 (R00489, EC 4.1.1.11). Catalysed by aspartate 1-decarboxylase: panD (SACOL2613).
Step 5: (R)-Pantoate + beta-Alanine => Pantothenate. ATP + (R)-Pantoate + beta-Alanine <=> AMP + Diphosphate + Pantothenate (R02473, EC 6.3.2.1). Catalysed by pantoate--beta-alanine ligase: panC (SACOL2614).

Reaction sequence 7
Step 1: Pantothenate => D-4'-Phosphopantothenate. ATP + Pantothenate <=> ADP + D-4'-Phosphopantothenate (R03018, EC 2.7.1.33). Catalysed by type II pantothenate kinase: SACOL2122.
Step 2: D-4'-Phosphopantothenate => (R)-4'-Phosphopantothenoyl-L-cysteine. CTP + D-4'-Phosphopantothenate + L-Cysteine <=> CMP + Diphosphate + (R)-4'-Phosphopantothenoyl-L-cysteine (R04231, EC 6.3.2.5). Catalysed by phosphopantothenoylcysteine decarboxylase / phosphopantothenate---cysteine ligase: coaBC (SACOL1223).
Step 3: (R)-4'-Phosphopantothenoyl-L-cysteine => Pantetheine 4'-phosphate. (R)-4'-Phosphopantothenoyl-L-cysteine <=> Pantetheine 4'-phosphate + CO2 (R03269, EC 4.1.1.36). Catalysed by phosphopantothenoylcysteine decarboxylase / phosphopantothenate---cysteine ligase: coaBC.
Step 4: Pantetheine 4'-phosphate => Dephospho-CoA. ATP + Pantetheine 4'-phosphate <=> Diphosphate + Dephospho-CoA (R03035, EC 2.7.7.3). Catalysed by pantetheine-phosphate adenylyltransferase: kdtB (SACOL1134).
Step 5: Dephospho-CoA => CoA. ATP + Dephospho-CoA <=> ADP + CoA (R00130, EC 2.7.1.24). Catalysed by dephospho-CoA kinase: coaE (SACOL1735).

Reaction sequence 8
Step 1: Pimeloyl-[acyl-carrier protein] => 8-Amino-7-oxononanoate. Pimeloyl-[acyl-carrier protein] + L-Alanine <=> 8-Amino-7-oxononanoate + Acyl-carrier protein + CO2 (R10124, EC 2.3.1.47). Catalysed by 8-amino-7-oxononanoate synthase: SACOL2425.
Step 2: New starting compound: Pimeloyl-CoA => 8-Amino-7-oxononanoate. Pimeloyl-CoA + L-Alanine <=> 8-Amino-7-oxononanoate + CoA + CO2 (R03210, EC 2.3.1.47). Catalysed by 8-amino-7-oxononanoate synthase: SACOL2425.
Step 3: 8-Amino-7-oxononanoate => 7,8-Diaminononanoate. S-Adenosyl-L-methionine + 8-Amino-7-oxononanoate <=> S-Adenosyl-4-methylthio-2-oxobutanoate + 7,8-Diaminononanoate (R03231, EC 2.6.1.62). Catalysed by adenosylmethionine---8-amino-7-oxononanoate aminotransferase: bioA (SACOL2427).
Step 4: 7,8-Diaminononanoate => Dethiobiotin. ATP + 7,8-Diaminononanoate + CO2 <=> ADP + Orthophosphate + Dethiobiotin (R03182, EC 6.3.3.3). Catalysed by dethiobiotin synthetase: bioD (SACOL2428).
Step 5: Dethiobiotin => Biotin. Dethiobiotin + Sulfur donor + 2 S-Adenosyl-L-methionine + 2 e- + 2 H+ <=> Biotin + 2 L-Methionine + 2 5'-Deoxyadenosine (R01078, EC 2.8.1.6). Catalysed by biotin synthase: bioB (SACOL2426).

Reaction sequence 9
Step 1: GTP => (8S)-3',8-Cyclo-7,8-dihydroguanosine 5'-triphosphate. GTP + S-Adenosyl-L-methionine + Reduced acceptor <=> (8S)-3',8-Cyclo-7,8-dihydroguanosine 5'-triphosphate + 5'-Deoxyadenosine + L-Methionine + Acceptor (R09394, EC 4.1.99.22). Catalysed by GTP 3',8-cyclase: moaA (SACOL2261).
Step 2: (8S)-3',8-Cyclo-7,8-dihydroguanosine 5'-triphosphate => Precursor Z. (8S)-3',8-Cyclo-7,8-dihydroguanosine 5'-triphosphate + H2O <=> Precursor Z + Diphosphate (R11372, EC 4.6.1.17). Catalysed by cyclic pyranopterin monophosphate synthase: moaC (SACOL2267).
Step 3: Precursor Z => Molybdopterin. Precursor Z + 2 Thiocarboxy-[sulfur-carrier protein] <=> Molybdopterin + 2 Sulfur-carrier protein (R09395, EC 2.8.1.12). Catalysed by molybdopterin synthase catalytic subunit: moaE (SACOL2264).
Step 4: Molybdopterin => Adenylated molybdopterin. ATP + Molybdopterin <=> Diphosphate + Adenylated molybdopterin (R09726, EC 2.7.7.75). Catalysed by molybdopterin adenylyltransferase: moaB (SACOL2268).
Step 5: Adenylated molybdopterin => Molybdoenzyme molybdenum cofactor. Adenylated molybdopterin + Molybdate <=> Molybdoenzyme molybdenum cofactor + AMP + H2O (R09735, EC 2.10.1.1). Catalysed by molybdopterin molybdotransferase: SACOL2266.

Reaction sequence 10
Step 1: IMP => N6-(1,2-Dicarboxyethyl)-AMP. GTP + IMP + L-Aspartate <=> GDP + Orthophosphate + N6-(1,2-Dicarboxyethyl)-AMP (R01135, EC 6.3.4.4). Catalysed by adenylosuccinate synthase: purA (SACOL0018).
Step 2: N6-(1,2-Dicarboxyethyl)-AMP => AMP. N6-(1,2-Dicarboxyethyl)-AMP <=> Fumarate + AMP (R01083, EC 4.3.2.2). Catalysed by adenylosuccinate lyase: purB (SACOL1969).
Step 3: AMP => ADP. ATP + AMP <=> 2 ADP (R00127, EC 2.7.4.3). Catalysed by adenylate kinase: adk (SACOL2218).
Step 4: ADP => ATP. ATP + NDP <=> ADP + Nucleoside triphosphate (R00331, EC 2.7.4.6). Catalysed by nucleoside-diphosphate kinase: SACOL1509.

Reaction sequence 11
Step 1: Tetrahydrofolate => 5,10-Methylenetetrahydrofolate. 5,10-Methylenetetrahydrofolate + Glycine + H2O <=> Tetrahydrofolate + L-Serine (R00945, EC 2.1.2.1). Catalysed by glycine hydroxymethyltransferase: glyA (SACOL2105).
Step 2: 5,10-Methylenetetrahydrofolate <=> 5,10-Methenyltetrahydrofolate. 5,10-Methylenetetrahydrofolate + NADP+ <=> 5,10-Methenyltetrahydrofolate + NADPH (R01220, EC 1.5.1.5). Catalysed by methylenetetrahydrofolate dehydrogenase (NADP+) / methenyltetrahydrofolate cyclohydrolase: folD (SACOL1072).
Step 3: 5,10-Methenyltetrahydrofolate <=> 10-Formyltetrahydrofolate. 5,10-Methenyltetrahydrofolate + H2O <=> 10-Formyltetrahydrofolate + H+ (R01655, EC 3.5.4.9). Catalysed by methylenetetrahydrofolate dehydrogenase (NADP+) / methenyltetrahydrofolate cyclohydrolase: folD.
Step 4: 10-Formyltetrahydrofolate => Tetrahydrofolate. Tetrahydrofolate + Formate + ATP <=> ADP + Orthophosphate + 10-Formyltetrahydrofolate (R00943, EC 6.3.4.3). Catalysed by formate--tetrahydrofolate ligase: fhs (SACOL1782).

Reaction sequence 12
Step 1: Octanoyl-[acp] => [Glycine cleavage system H]-N6-octanoyl-L-lysine. Octanoyl-[acp] + Glycine cleavage system H <=> [Glycine cleavage system H]-N6-octanoyl-L-lysine + Acyl-carrier protein (R12428, EC 2.3.1.181). Catalysed by lipoyl(octanoyl) transferase: SACOL1591.
Step 2: [Glycine cleavage system H]-N6-octanoyl-L-lysine => Dihydrolipoylprotein. [Glycine cleavage system H]-N6-octanoyl-L-lysine + [Fe-S] cluster scaffold protein carrying a [4Fe-4S]2+ cluster + 2 S-Adenosyl-L-methionine + 2 Reduced [2Fe-2S] ferredoxin + 8 H+ <=> Dihydrolipoylprotein + [Fe-S] cluster scaffold protein + 2 Hydrogen sulfide + 4 Fe2+ + 2 L-Methionine + 2 5'-Deoxyadenosine + 2 Oxidized [2Fe-2S] ferredoxin (R12424, EC 2.8.1.8). Catalysed by lipoyl synthase: lipA (SACOL0927).
Step 3: Dihydrolipoylprotein => Enzyme N6-(dihydrolipoyl)lysine. Dihydrolipoylprotein + Lipoyl-carrier protein E2 <=> Glycine cleavage system H + Enzyme N6-(dihydrolipoyl)lysine (R12432, EC 2.3.1.204). Catalysed by lipoyl-[GcvH]:protein N-lipoyltransferase: SACOL0635.

Reaction sequence 13 (genes listed for only part of it)
Step 1: L-Glutamate => L-Glutamyl-tRNA(Glu). tRNA(Glu) + L-Glutamate + ATP <=> L-Glutamyl-tRNA(Glu) + Diphosphate + AMP (R05578, EC 6.1.1.24). Catalysed by nondiscriminating glutamyl-tRNA synthetase: gltX (SACOL0574).
Step 2: L-Glutamyl-tRNA(Glu) => (S)-4-Amino-5-oxopentanoate. Reaction R04109 (hemA), as in step 1 of reaction sequence 3.
Step 3: (S)-4-Amino-5-oxopentanoate => 5-Aminolevulinate. Reaction R02272 (hemL1, hemL2), as in step 2 of reaction sequence 3.
Step 4: 5-Aminolevulinate => Porphobilinogen. Reaction R00036 (hemB), as in step 3 of reaction sequence 3.
Step 5: Porphobilinogen => Hydroxymethylbilane. Reaction R00084 (hemC), as in step 4 of reaction sequence 3.
Step 6: Hydroxymethylbilane => Uroporphyrinogen III. Reaction R03165 (hemD), as in step 5 of reaction sequence 3.
Step 7: Uroporphyrinogen III => Coproporphyrinogen III. Reaction R03197 (hemE), as in step 6 of reaction sequence 3.
Step 8: Coproporphyrinogen III => Protoporphyrinogen IX. Reaction R03220 or R06895. No gene is listed for this step.
Step 9: Protoporphyrinogen IX => Protoporphyrin. Protoporphyrinogen IX + 3 Oxygen <=> Protoporphyrin + 3 Hydrogen peroxide (R03222, EC 1.3.3.4). Catalysed by protoporphyrinogen/coproporphyrinogen III oxidase: hemG.
Step 10: Protoporphyrin => Heme. Protoporphyrin + Fe2+ <=> Heme + 2 H+ (R00310, EC 4.98.1.1). Catalysed by protoporphyrin/coproporphyrin ferrochelatase: hemH.

Reaction sequence 14 (genes listed for only part of it)
Step 1: Malonyl-[acyl-carrier protein] => Malonyl-[acp] methyl ester. Reaction R09543. No gene is listed for this step.
Step 2: Malonyl-[acp] methyl ester => 3-Ketoglutaryl-[acp] methyl ester. Malonyl-[acp] methyl ester + Malonyl-[acyl-carrier protein] <=> 3-Ketoglutaryl-[acp] methyl ester + CO2 + Acyl-carrier protein (R10115, EC 2.3.1.179). Catalysed by 3-oxoacyl-[acyl-carrier-protein] synthase II: fabF (SACOL0988).
Step 3: 3-Ketoglutaryl-[acp] methyl ester => 3-Hydroxyglutaryl-[acp] methyl ester. 3-Ketoglutaryl-[acp] methyl ester + NADPH + H+ <=> 3-Hydroxyglutaryl-[acp] methyl ester + NADP+ (R10116, EC 1.1.1.100). Catalysed by 3-oxoacyl-[acyl-carrier protein] reductase: fabG1 (SACOL1245), SACOL1299.
Step 4: 3-Hydroxyglutaryl-[acp] methyl ester => Enoylglutaryl-[acp] methyl ester. 3-Hydroxyglutaryl-[acp] methyl ester <=> Enoylglutaryl-[acp] methyl ester + H2O (R10117, EC 4.2.1.59). Catalysed by 3-hydroxyacyl-[acyl-carrier-protein] dehydratase: fabZ (SACOL2091).
Step 5: Enoylglutaryl-[acp] methyl ester => Glutaryl-[acp] methyl ester. Enoylglutaryl-[acp] methyl ester + NADPH + H+ <=> Glutaryl-[acp] methyl ester + NADP+ (R10118, EC 1.3.1.10). Catalysed by enoyl-[acyl-carrier protein] reductase I: fabI (SACOL1016).
Step 6: Glutaryl-[acp] methyl ester => 3-Ketopimeloyl-[acp] methyl ester. Glutaryl-[acp] methyl ester + Malonyl-[acyl-carrier protein] <=> 3-Ketopimeloyl-[acp] methyl ester + CO2 + Acyl-carrier protein (R10119, EC 2.3.1.179). Catalysed by 3-oxoacyl-[acyl-carrier-protein] synthase II: fabF.
Step 7: 3-Ketopimeloyl-[acp] methyl ester => 3-Hydroxypimeloyl-[acp] methyl ester. 3-Ketopimeloyl-[acp] methyl ester + NADPH + H+ <=> 3-Hydroxypimeloyl-[acp] methyl ester + NADP+ (R10120, EC 1.1.1.100). Catalysed by 3-oxoacyl-[acyl-carrier protein] reductase: fabG1, SACOL1299.
Step 8: 3-Hydroxypimeloyl-[acp] methyl ester => Enoylpimeloyl-[acp] methyl ester. 3-Hydroxypimeloyl-[acp] methyl ester <=> Enoylpimeloyl-[acp] methyl ester + H2O (R10121, EC 4.2.1.59). Catalysed by 3-hydroxyacyl-[acyl-carrier-protein] dehydratase: fabZ.
Step 9: Enoylpimeloyl-[acp] methyl ester => Pimeloyl-[acyl-carrier protein] methyl ester. Enoylpimeloyl-[acp] methyl ester + NADPH + H+ <=> Pimeloyl-[acyl-carrier protein] methyl ester + NADP+ (R10122, EC 1.3.1.10). Catalysed by enoyl-[acyl-carrier protein] reductase I: fabI.
Step 10: Pimeloyl-[acyl-carrier protein] methyl ester => Pimeloyl-[acyl-carrier protein]. Reaction R09725. No gene is listed for this step.

Reaction sequence 15 (genes listed for only part of it)
Step 1: L-Glutamyl-tRNA(Glu) => (S)-4-Amino-5-oxopentanoate. Reaction R04109 (hemA), as in step 1 of reaction sequence 3.
Step 2: (S)-4-Amino-5-oxopentanoate => 5-Aminolevulinate. Reaction R02272 (hemL1, hemL2), as in step 2 of reaction sequence 3.
Step 3: 5-Aminolevulinate => Porphobilinogen. Reaction R00036 (hemB), as in step 3 of reaction sequence 3.
Step 4: Porphobilinogen => Hydroxymethylbilane. Reaction R00084 (hemC), as in step 4 of reaction sequence 3.
Step 5: Hydroxymethylbilane => Uroporphyrinogen III. Reaction R03165 (hemD), as in step 5 of reaction sequence 3.
Step 6: Uroporphyrinogen III => Precorrin 2. 2 S-Adenosyl-L-methionine + Uroporphyrinogen III <=> 2 S-Adenosyl-L-homocysteine + Precorrin 2 (R03194, EC 2.1.1.107). Catalysed by uroporphyrin-III C-methyltransferase: SACOL2396.
Step 7: Precorrin 2 => Sirohydrochlorin. Precorrin 2 + NAD+ <=> Sirohydrochlorin + NADH + H+ (R03947, EC 1.3.1.76). Catalysed by precorrin-2 dehydrogenase: SACOL2638.
Step 8: Sirohydrochlorin => Siroheme. Reaction R02864. No gene is listed for this step.

Reaction sequence 16
Step 1: L-Glutamine => Carbamoyl phosphate. 2 ATP + L-Glutamine + HCO3- + H2O <=> 2 ADP + Orthophosphate + L-Glutamate + Carbamoyl phosphate (R00575, EC 6.3.5.5). Catalysed by carbamoyl-phosphate synthase large subunit: carB (SACOL1215); carbamoyl-phosphate synthase small subunit: carA (SACOL1214).
Step 2: Carbamoyl phosphate => N-Carbamoyl-L-aspartate. Carbamoyl phosphate + L-Aspartate <=> Orthophosphate + N-Carbamoyl-L-aspartate (R01397, EC 2.1.3.2). Catalysed by aspartate carbamoyltransferase catalytic subunit: pyrB (SACOL1212).
Step 3: N-Carbamoyl-L-aspartate => (S)-Dihydroorotate. (S)-Dihydroorotate + H2O <=> N-Carbamoyl-L-aspartate (R01993, EC 3.5.2.3). Catalysed by dihydroorotase: pyrC (SACOL1213).
Step 4: (S)-Dihydroorotate => Orotate. (S)-Dihydroorotate + Fumarate <=> Orotate + Succinate (R01867, EC 1.3.98.1). Catalysed by dihydroorotate dehydrogenase (fumarate): pyrD (SACOL2606).
Step 5: Orotate + 5-Phospho-alpha-D-ribose 1-diphosphate => Orotidine 5'-phosphate. Orotidine 5'-phosphate + Diphosphate <=> Orotate + 5-Phospho-alpha-D-ribose 1-diphosphate (R01870, EC 2.4.2.10). Catalysed by orotate phosphoribosyltransferase: pyrE (SACOL1217).
Step 6: Orotidine 5'-phosphate => UMP. Orotidine 5'-phosphate <=> UMP + CO2 (R00965, EC 4.1.1.23). Catalysed by orotidine-5'-phosphate decarboxylase: pyrF (SACOL1216).

Further reactions
- Adenylyl-[sulfur-carrier protein] => Thiocarboxy-[sulfur-carrier protein]. [Enzyme]-S-sulfanylcysteine + Adenylyl-[sulfur-carrier protein] + Reduced acceptor <=> AMP + Thiocarboxy-[sulfur-carrier protein] + [Enzyme]-cysteine + Acceptor (R07461, EC 2.8.1.4). Catalysed by tRNA uracil 4-sulfurtransferase: thiI (SACOL1764).
- 4-Amino-2-methyl-5-(phosphooxymethyl)pyrimidine => 4-Amino-5-hydroxymethyl-2-methylpyrimidine diphosphate. ATP + 4-Amino-2-methyl-5-(phosphooxymethyl)pyrimidine <=> ADP + 4-Amino-5-hydroxymethyl-2-methylpyrimidine diphosphate (R04509, EC 2.7.4.7). Catalysed by hydroxymethylpyrimidine/phosphomethylpyrimidine kinase: thiD2 (SACOL2085).
- 4-Amino-5-hydroxymethyl-2-methylpyrimidine diphosphate + 2-(2-Carboxy-4-methylthiazol-5-yl)ethyl phosphate => Thiamin monophosphate. 4-Amino-5-hydroxymethyl-2-methylpyrimidine diphosphate + 2-(2-Carboxy-4-methylthiazol-5-yl)ethyl phosphate <=> Thiamin monophosphate + Diphosphate + CO2 (R10712, EC 2.5.1.3). Catalysed by thiamine-phosphate pyrophosphorylase: thiE (SACOL2083).
- 2-Methoxy-6-all-trans-polyprenyl-1,4-benzoquinol => 5-Methoxy-2-methyl-3-(all-trans-polyprenyl)benzene-1,4-diol. S-Adenosyl-L-methionine + 2-Methoxy-6-all-trans-polyprenyl-1,4-benzoquinol <=> S-Adenosyl-L-homocysteine + 5-Methoxy-2-methyl-3-(all-trans-polyprenyl)benzene-1,4-diol (R09737, EC 2.1.1.201). Catalysed by demethylmenaquinone methyltransferase / 2-methoxy-6-polyprenyl-1,4-benzoquinol methylase: SACOL1511.
- Nicotinate D-ribonucleotide => Deamino-NAD+. ATP + Nicotinate D-ribonucleotide <=> Diphosphate + Deamino-NAD+ (R03005, EC 2.7.7.18). Catalysed by nicotinate-nucleotide adenylyltransferase: nadD (SACOL1650).
- Deamino-NAD+ => NAD+. ATP + Deamino-NAD+ + Ammonia <=> AMP + Diphosphate + NAD+ (R00189, EC 6.3.1.5). Catalysed by NAD+ synthase: nadE (SACOL1974).
- D-Fructose 6-phosphate => D-Mannose 6-phosphate. D-Mannose 6-phosphate <=> D-Fructose 6-phosphate (R00772, EC 5.3.1.8). Catalysed by mannose-6-phosphate isomerase: manA1 (SACOL2135), manA2 (SACOL2664).
- D-Glucose 1-phosphate => UDP-glucose. UTP + D-Glucose 1-phosphate <=> Diphosphate + UDP-glucose (R00289, EC 2.7.7.9). Catalysed by UTP--glucose-1-phosphate uridylyltransferase: galU (SACOL2508).
- Thiamin monophosphate => Thiamine. Thiamin monophosphate + H2O <=> Thiamine + Orthophosphate (R02135, EC 3.1.3.1). Catalysed by alkaline phosphatase: SACOL2648.
- Thiamine => Thiamin diphosphate. ATP + Thiamine <=> AMP + Thiamin diphosphate (R00619, EC 2.7.6.2). Catalysed by thiamine pyrophosphokinase: SACOL1236.
- Pimelate => Pimeloyl-CoA. ATP + Pimelate + CoA <=> AMP + Diphosphate + Pimeloyl-CoA (R03209, EC 6.2.1.14). Catalysed by 6-carboxyhexanoate--CoA ligase: bioW (SACOL2424).
- 3-Aminopropanal => beta-Alanine. 3-Aminopropanal + NAD+ + H2O <=> beta-Alanine + NADH + H+ (R00904, EC 1.2.1.3). Catalysed by aldehyde dehydrogenase (NAD+): aldA1 (SACOL0154), SACOL2114.
- 8-Amino-7-(carboxyamino)nonanoate => Dethiobiotin. 8-Amino-7-(carboxyamino)nonanoate + ATP <=> Dethiobiotin + ADP + Orthophosphate (R12934, EC 6.3.3.3). Catalysed by dethiobiotin synthetase: bioD.
- [Lipoyl-carrier protein E2]-N6-octanoyl-L-lysine => Enzyme N6-(dihydrolipoyl)lysine. [Lipoyl-carrier protein E2]-N6-octanoyl-L-lysine + [Fe-S] cluster scaffold protein carrying a [4Fe-4S]2+ cluster + 2 S-Adenosyl-L-methionine + 2 Reduced [2Fe-2S] ferredoxin + 8 H+ <=> Enzyme N6-(dihydrolipoyl)lysine + [Fe-S] cluster scaffold protein + 2 Hydrogen sulfide + 4 Fe2+ + 2 L-Methionine + 2 5'-Deoxyadenosine + 2 Oxidized [2Fe-2S] ferredoxin (R12423, EC 2.8.1.8). Catalysed by lipoyl synthase: lipA.
- D-Ribose 5-phosphate + D-Glyceraldehyde 3-phosphate + L-Glutamine => Pyridoxal phosphate. D-Ribose 5-phosphate + D-Glyceraldehyde 3-phosphate + L-Glutamine <=> Pyridoxal phosphate + L-Glutamate + 3 H2O + Orthophosphate (R10089, EC 4.3.3.6). Catalysed by pyridoxal 5'-phosphate synthase pdxS subunit: SACOL0564; pyridoxal 5'-phosphate synthase pdxT subunit: SACOL0565.
- Chorismate => 4-Amino-4-deoxychorismate. Chorismate + L-Glutamine <=> 4-Amino-4-deoxychorismate + L-Glutamate (R01716, EC 2.6.1.85). Catalysed by para-aminobenzoate synthetase component II: pabA (SACOL0773).
- Heme => Heme O. Heme + H2O + trans,trans-Farnesyl diphosphate <=> Heme O + Diphosphate (R07411, EC 2.5.1.141). Catalysed by heme o synthase: ctaB (SACOL1125).
- Heme O => Heme A. Heme O + H2O + 2 Acceptor <=> Heme A + 2 Reduced acceptor (R07412, EC 1.17.99.9). Catalysed by heme a synthase: ctaA (SACOL1124).
- GTP => 7,8-Dihydroneopterin 3'-triphosphate. GTP + H2O <=> 7,8-Dihydroneopterin 3'-triphosphate + Formate (R00424, EC 3.5.4.16). Catalysed by GTP cyclohydrolase IB: SACOL0613.
- 7,8-Dihydroneopterin 3'-triphosphate => 6-Pyruvoyltetrahydropterin. 7,8-Dihydroneopterin 3'-triphosphate <=> 6-Pyruvoyltetrahydropterin + Triphosphate (R04286, EC 4.2.3.12). Catalysed by 6-pyruvoyltetrahydropterin/6-carboxytetrahydropterin synthase: SACOL0771.
- 4-Methyl-5-(2-phosphooxyethyl)thiazole + 4-Amino-5-hydroxymethyl-2-methylpyrimidine diphosphate => Thiamin monophosphate. 4-Amino-5-hydroxymethyl-2-methylpyrimidine diphosphate + 4-Methyl-5-(2-phosphooxyethyl)thiazole <=> Diphosphate + Thiamin monophosphate (R03223, EC 2.5.1.3). Catalysed by thiamine-phosphate pyrophosphorylase: thiE.
- NAD+ => NADP+. ATP + NAD+ <=> ADP + NADP+ (R00104, EC 2.7.1.23). Catalysed by NAD+ kinase: SACOL1011.
- Dihydrofolate <=> Folate. Dihydrofolate + NAD+ <=> Folate + NADH + H+ (R02235, EC 1.5.1.3). Catalysed by dihydrofolate reductase: folA.
- Folate => Tetrahydrofolate. Tetrahydrofolate + 2 NAD+ <=> Folate + 2 NADH + 2 H+ (R00937, EC 1.5.1.3). Catalysed by dihydrofolate reductase: folA.
- Tetrahydrofolate <=> THF-L-glutamate. ATP + Tetrahydrofolate + L-Glutamate <=> ADP + Orthophosphate + THF-L-glutamate (R00942, EC 6.3.2.17). Catalysed by dihydrofolate synthase / folylpolyglutamate synthase: folC.
- Folate => Tetrahydrofolate. Tetrahydrofolate + 2 NADP+ <=> Folate + 2 NADPH + 2 H+ (R00940, EC 1.5.1.3). Catalysed by dihydrofolate reductase: folA.
- Dihydrofolate <=> Folate. Dihydrofolate + NADP+ <=> Folate + NADPH + H+ (R02236, EC 1.5.1.3). Catalysed by dihydrofolate reductase: folA.
- Thiamine => 5-(2-Hydroxyethyl)-4-methylthiazole + 4-Amino-5-hydroxymethyl-2-methylpyrimidine. Thiamine + H2O <=> 4-Amino-5-hydroxymethyl-2-methylpyrimidine + 5-(2-Hydroxyethyl)-4-methylthiazole + H+ (R02133, EC 3.5.99.2). Catalysed by thiaminase (transcriptional activator TenA): SACOL2086.
- 4-Amino-5-hydroxymethyl-2-methylpyrimidine => 4-Amino-2-methyl-5-(phosphooxymethyl)pyrimidine. ATP + 4-Amino-5-hydroxymethyl-2-methylpyrimidine <=> ADP + 4-Amino-2-methyl-5-(phosphooxymethyl)pyrimidine (R03471, EC 2.7.1.49). Catalysed by hydroxymethylpyrimidine/phosphomethylpyrimidine kinase: thiD2.
- 5-(2-Hydroxyethyl)-4-methylthiazole => 4-Methyl-5-(2-phosphooxyethyl)thiazole. ATP + 5-(2-Hydroxyethyl)-4-methylthiazole <=> ADP + 4-Methyl-5-(2-phosphooxyethyl)thiazole (R04448, EC 2.7.1.50). Catalysed by hydroxyethylthiazole kinase: thiM (SACOL2084).
- Enzyme N6-(dihydrolipoyl)lysine <=> Enzyme N6-(lipoyl)lysine. Enzyme N6-(dihydrolipoyl)lysine + NAD+ <=> Enzyme N6-(lipoyl)lysine + NADH + H+ (R07618, EC 1.8.1.4). Catalysed by dihydrolipoyl dehydrogenase: pdhD (SACOL1105), lpdA (SACOL1563).
- Pyridoxal <=> Pyridoxal phosphate. ATP + Pyridoxal <=> ADP + Pyridoxal phosphate (R00174, EC 2.7.1.35). Catalysed by pyridoxine kinase: thiD1 (SACOL0626).
- L-Methionine => S-Adenosyl-L-methionine. Orthophosphate + Diphosphate + S-Adenosyl-L-methionine <=> ATP + L-Methionine + H2O (R00177, EC 2.5.1.6). Catalysed by S-adenosylmethionine synthetase: metK (SACOL1837).
- Nicotinate => Nicotinate D-ribonucleotide. Nicotinate D-ribonucleotide + Diphosphate + ADP + Orthophosphate <=> Nicotinate + 5-Phospho-alpha-D-ribose 1-diphosphate + ATP + H2O + H+ (R01724, EC 6.3.4.21). Catalysed by nicotinate phosphoribosyltransferase: SACOL1975.
- Pyridoxine <=> Pyridoxine phosphate. ATP + Pyridoxine <=> ADP + Pyridoxine phosphate (R01909, EC 2.7.1.35). Catalysed by pyridoxine kinase: thiD1.
- L-Cysteine => [Enzyme]-S-sulfanylcysteine. [Enzyme]-cysteine + L-Cysteine <=> [Enzyme]-S-sulfanylcysteine + L-Alanine (R07460, EC 2.8.1.7). Catalysed by cysteine desulfurase: SACOL1677, SACOL1765.
- Octanoic acid => [Lipoyl-carrier protein E2]-N6-octanoyl-L-lysine. ATP + Octanoic acid + Lipoyl-carrier protein E2 <=> [Lipoyl-carrier protein E2]-N6-octanoyl-L-lysine + AMP + Diphosphate (R12429, EC 6.3.1.20). Catalysed by lipoate---protein ligase: SACOL0398, SACOL1034.
- 7,8-Dihydrobiopterin => Tetrahydrobiopterin. Tetrahydrobiopterin + NADP+ <=> 7,8-Dihydrobiopterin + NADPH + H+ (R11765, EC 1.5.1.3). Catalysed by dihydrofolate reductase: folA.
- THF-polyglutamate <=> THF-polyglutamate. ATP + THF-polyglutamate(n) + L-Glutamate <=> ADP + Orthophosphate + THF-polyglutamate(n+1) (R04241, EC 6.3.2.17). Catalysed by dihydrofolate synthase / folylpolyglutamate synthase: folC.

Name of this pathway: Biosynthesis of cofactors - Staphylococcus aureus subsp. aureus COL (MRSA)
KEGG pathway sac01240
Class: Pathway map

Modules complete in this genome
- Riboflavin biosynthesis, plants and bacteria, GTP => riboflavin/FMN/FAD (M00125)
- Tetrahydrofolate biosynthesis, GTP => THF (M00126)
- Adenine ribonucleotide biosynthesis, IMP => ADP,ATP (M00049)
- Pyrimidine ribonucleotide biosynthesis, UMP => UDP/UTP,CDP/CTP (M00052)
- C1-unit interconversion, prokaryotes (M00140)
- Menaquinone biosynthesis, chorismate (+ polyprenyl-PP) => menaquinol (M00116)
- Pantothenate biosynthesis, valine/L-aspartate => pantothenate (M00119)
- Coenzyme A biosynthesis, pantothenate => CoA (M00120)
- Biotin biosynthesis, pimeloyl-ACP/CoA => biotin (M00123)
- Biotin biosynthesis, BioW pathway, pimelate => pimeloyl-CoA => biotin (M00577)
- Lipoic acid biosynthesis, animals and bacteria, octanoyl-ACP => dihydrolipoyl-H => dihydrolipoyl-E2 (M00883)
- Molybdenum cofactor biosynthesis, GTP => molybdenum cofactor (M00880)
- Heme biosynthesis, bacteria, glutamyl-tRNA => coproporphyrin III => heme (M00926)
- Pyridoxal phosphate biosynthesis, R5P + glyceraldehyde-3P + glutamine => pyridoxal-P (M00916)
